One subsystem of AGORA2 Enterococcus faecalis UAA948, a genome-scale metabolic model of Enterococcus faecalis UAA948, version 2.01: 6 reactions and 7 genes.

1. L-arabinitol:NADP oxidoreductase, EC 1.1.1.21
   L-arabinitol + NADP+ <-> L-arabinose + H+ + NADPH  (cytosol)
   Genes: U9G_RS09900 or U9G_RS07230
   MetaNetX MNXR757

2. D-mannonate hydrolyase, EC 4.2.1.8
   D-Mannonate -> 2-Dehydro-3-deoxy-D-gluconate + H2O  (cytosol)
   Genes: U9G_RS18805
   MetaNetX MNXR3617

3. 2-dehydro-3-deoxygluconokinase, EC 2.7.1.178, 2.7.1.45
   2-Dehydro-3-deoxy-D-gluconate + ATP -> 2-Dehydro-3-deoxy-D-gluconate 6-phosphate + ADP + H+  (cytosol)
   Genes: U9G_RS06435

4. L-ribulose-5-phosphate 3-epimerase, EC 5.1.3.22, 5.-.-.-
   L-Ribulose 5-phosphate <-> L-Xylulose 5-phosphate  (cytosol)
   Genes: 1158542.3.2963_38.peg
   MetaNetX MNXR5347

5. L-ribulose-phosphate 4-epimerase, EC 5.1.3.4
   L-Ribulose 5-phosphate <-> D-xylulose 5-phosphate(2-)  (cytosol)
   Genes: U9G_RS09870
   MetaNetX MNXR4588

6. Rhamnulokinase, EC 2.7.1.5
   ATP + L-xylulose <-> ADP + H+ + L-Xylulose 1-phosphate  (cytosol)
   Genes: U9G_RS06475
   MetaNetX MNXR73818

Subsystem: Pentose and glucuronate interconversions